One subsystem of 479437.5 (emmamglass/PATHGENN), a genome-scale metabolic model of Eggerthella lenta DSM 2243: 22 reactions and 38 genes.
The model file names no subsystems; reactions are grouped by the subsystem or pathway that their identifiers have in BiGG, VMH, KEGG or MetaCyc, so a group may be only a fragment of its pathway.
Gene identifiers with a prefix, such as glo:Glov_1605, appear to be sequence matches in KEGG and can belong to other species.

1. Phosphoglucomutase, EC 5.4.2.2, 5.4.2.5
   Glucose-1-phosphate <=> D-glucose-6-phosphate  (cytosol)
   Genes: glo:Glov_1605 or salx:SALLE_v1c03860

2. Glucose-6-Phosphate Isomerase, EC 5.1.3.15, 5.3.1.9
   D-glucose-6-phosphate <=> beta-D-Glucose 6-phosphate  (cytosol)
   Genes: ele:Elen_0139

3. Glucose-6-Phosphate Isomerase, EC 5.3.1.9
   beta-D-Glucose 6-phosphate <=> D-fructose-6-phosphate  (cytosol)
   Genes: ele:Elen_0139

4. Glucokinase, EC 2.7.1.1, 2.7.1.2
   ATP + beta-D-Glucose <=> ADP + H+ + beta-D-Glucose 6-phosphate  (cytosol)
   Genes: ele:Elen_2151

5. 2-Phospho-D-glycerate 2,3-phosphomutase, EC 5.4.2.1, 5.4.2.11, 5.4.2.12
   3-Phosphoglycerate <=> 2-Phospho-D-glycerate  (cytosol)
   Genes: ele:Elen_1776 or acto:C3V41_02570

6. 14-3-2-protein, EC 4.2.1.11
   2-Phospho-D-glycerate <=> H2O + Phosphoenolpyruvate  (cytosol)
   Genes: ele:Elen_2794

7. ATP:pyruvate 2-O-phosphotransferase, EC 2.7.1.40
   ADP + Phosphoenolpyruvate + H+ <=> ATP + Pyruvate  (cytosol)
   Genes: ele:Elen_1115

8. pyruvate synthase, EC 1.2.7.-, 1.2.7.1
   Pyruvate + 2 Oxidizedferredoxin + CoA <=> Acetyl-CoA + 2 Reducedferredoxin + CO2 + H+  (cytosol)
   Genes: euc:EC1_01630 or ele:Elen_0418 or ele:Elen_1705 or pbf:CFX0092_A0464 or ele:Elen_2143 or sazo:D1868_06305 or ele:Elen_0417 or tmm:Tmari_1767 or barb:AOA66_1457 or ele:Elen_1704 or ele:Elen_0416

9. pyruvate dehydrogenase E1 component alpha subunit, EC 1.2.4.1, 2.2.1.6, 4.1.1.1
   Pyruvate + TPP + H+ => CO2 + 2-Hydroxyethyl-ThPP  (cytosol)
   Genes: ele:Elen_1876 or ele:Elen_1877

10. (S)-Lactate:NAD+ oxidoreductase, EC 1.1.1.27
   NAD + L-Lactate <=> NADH + Pyruvate + H+  (cytosol)
   Genes: ele:Elen_2253

11. Aldose 1-epimerase, EC 5.1.3.3
   D-Glucose <=> beta-D-Glucose  (cytosol)
   Genes: synp:Syn7502_02178

12. 3-PGK, EC 2.7.2.3
   ATP + 3-Phosphoglycerate <=> ADP + 1,3-Bisphospho-D-glycerate  (cytosol)
   Genes: dsd:GD606_04755 or ele:Elen_1778

13. 3-phosphoglyceraldehyde dehydrogenase, EC 1.2.1.12, 1.2.1.59
   NAD + Phosphate + Glyceraldehyde3-phosphate <=> 1,3-Bisphospho-D-glycerate + NADH + H+  (cytosol)
   Genes: ele:Elen_1779

14. ATP:alpha-D-glucose 6-phosphotransferase, EC 2.7.1.1, 2.7.1.2
   ATP + ALPHA-D-GLUCOSE <=> ADP + H+ + 6-O-phosphonato-alpha-D-glucopyranose  (cytosol)
   Genes: ele:Elen_2151

15. RXN-6182, EC 5.3.1.9
   6-O-phosphonato-alpha-D-glucopyranose <=> 6-O-phosphonato-beta-D-fructofuranose  (cytosol)
   Genes: ele:Elen_0139

16. 6-phosphofructokinase, EC 2.7.1.11
   ATP + 6-O-phosphonato-beta-D-fructofuranose <=> ADP + H+ + 1,6-di-O-phosphonato-beta-D-fructofuranose  (cytosol)
   Genes: ele:Elen_2735

17. 1,6-Diphosphofructose aldolase, EC 4.1.2.13
   1,6-di-O-phosphonato-beta-D-fructofuranose <=> Glycerone-phosphate + Glyceraldehyde3-phosphate  (cytosol)
   Genes: ele:Elen_2983 or ele:Elen_1230

18. Triosephosphate Isomerase, EC 5.3.1.1
   Glyceraldehyde3-phosphate <=> Glycerone-phosphate  (cytosol)
   Genes: ele:Elen_1777

19. D-fructose 1,6-diphosphatase, EC 3.1.3.11
   H2O + 1,6-di-O-phosphonato-beta-D-fructofuranose <=> Phosphate + 6-O-phosphonato-beta-D-fructofuranose  (cytosol)
   Genes: ele:Elen_1471

20. ALCOHOL-DEHYDROG-RXN, EC 1.1.1.1, 1.1.1.71
   Ethanol + NAD <=> NADH + H+ + Acetaldehyde  (cytosol)
   Genes: ele:Elen_2478

21. Aldehyde Dehydrogenase, Putative (Aldh), EC 1.2.1.3, 1.2.1.5
   Acetaldehyde + H2O + NAD <=> NADH + Acetate + 2 H+  (cytosol)
   Genes: ele:Elen_2479 or ele:Elen_1838

22. Acetyl-Coa Synthetase, EC 6.2.1.1
   ATP + CoA + Acetate => PPi + AMP + Acetyl-CoA + H+  (cytosol)
   Genes: rch:RUM_09930 or ele:Elen_0706 or ele:Elen_1708 or ele:Elen_1701

Genes: ele:Elen_2983, ele:Elen_1230, euc:EC1_01630, ele:Elen_0418, ele:Elen_1705, pbf:CFX0092_A0464, ele:Elen_2143, sazo:D1868_06305, ele:Elen_0417, tmm:Tmari_1767, barb:AOA66_1457, ele:Elen_1704, ele:Elen_0416, rch:RUM_09930, ele:Elen_0706, ele:Elen_1708, ele:Elen_1701, ele:Elen_1779, ele:Elen_0139, glo:Glov_1605, salx:SALLE_v1c03860, ele:Elen_2735, ele:Elen_1776, acto:C3V41_02570, synp:Syn7502_02178, ele:Elen_1471, ele:Elen_2479, ele:Elen_1838, ele:Elen_1876, ele:Elen_1877, dsd:GD606_04755, ele:Elen_1778, ele:Elen_2151, ele:Elen_1115, ele:Elen_2478, ele:Elen_2253, ele:Elen_1777, ele:Elen_2794

Subsystem: Glycolysis / Gluconeogenesis